IAI1 (AuReMe/MeneVal): purine deoxyribonucleosides degradation I
Organism: an organism or community that the file does not name
4 reactions and 2 genes.

- H+ + H2O + 2'-deoxyadenosine => ammonium + 2'-deoxyinosine in the cytosol. adenosine deaminase, encoded by ECIAI1_1674.
- 2'-deoxyinosine + phosphate <=> hypoxanthine + 2-deoxy-α-D-ribose 1-phosphate in the cytosol. purine-nucleoside phosphorylase, encoded by ECIAI1_4607.
- phosphate + 2'-deoxyadenosine <=> adenine + 2-deoxy-α-D-ribose 1-phosphate in the cytosol. purine-nucleoside phosphorylase, encoded by ECIAI1_4607.
- 2'-deoxyguanosine + phosphate <=> guanine + 2-deoxy-α-D-ribose 1-phosphate in the cytosol. purine-nucleoside phosphorylase, encoded by ECIAI1_4607.